D-Glutamine and D-glutamate metabolism in Salmonella enterica subsp. enterica serovar Typhimurium str. T000240
Subsystem of Path2Models BMID000000141853, a genome-scale metabolic model of Salmonella enterica subsp. enterica serovar Typhimurium str. T000240. It holds 7 reactions and 20 genes.
The model assigns no subsystems; reactions are grouped by the KEGG pathway of their KEGG reaction, so a group may be only a fragment of its pathway. Arrows are two-way because the pipeline did not curate directions.

- H2O + L-glutamine zwitterion <-> NH4(+) + L-glutamate in the intracellular. L-Glutamine amidohydrolase (EC 1.4.1.13, 1.4.7.1, 3.5.1.2, 3.5.1.38, 4.3.3.6, 6.3.5.4, 6.3.5.5), encoded by STMDT12_C15410 or STMDT12_C41510 or MetaCyc_GH9O_81_MONOMER or MetaCyc_GH9O_82_MONOMER or MetaCyc_GH9O_1776_MONOMER or MetaCyc_GH9O_2859_MONOMER or MetaCyc_GH9O_4143_MONOMER or MetaCyc_GH9O_4144_MONOMER or MetaCyc_GH9O_4811_MONOMER.
- H2O + NAD(+) + L-glutamate <-> H(+) + NADH(2-) + NH4(+) + 2-oxoglutarate in the intracellular. L-glutamate:NAD+ oxidoreductase (deaminating) (EC 1.4.1.2, 1.4.1.3, 1.4.1.4), encoded by STMDT12_C18160 or STMDT12_C13160 or STMDT12_C33880 or STMDT12_C33890 or MetaCyc_GH9O_2041_MONOMER.
- H2O + NADP(+) + L-glutamate <-> H(+) + NH4(+) + 2-oxoglutarate + NADPH in the intracellular. L-Glutamate:NADP+ oxidoreductase (deaminating) (EC 1.4.1.13, 1.4.1.2, 1.4.1.3, 1.4.1.4), encoded by STMDT12_C18160 or STMDT12_C13160 or STMDT12_C33880 or STMDT12_C33890 or MetaCyc_GH9O_2041_MONOMER or MetaCyc_GH9O_4143_MONOMER or MetaCyc_GH9O_4144_MONOMER.
- NH4(+) + D-glutamate <-> D-glutamine + H2O in the intracellular. D-Glutamine amidohydrolase (EC 3.5.1.2, 3.5.1.35, 3.5.1.38), encoded by STMDT12_C15410.
- L-glutamate <-> D-glutamate in the intracellular. glutamate racemase (EC 5.1.1.3), encoded by STMDT12_C42780 or MetaCyc_GH9O_5106_MONOMER.
- H(+) + ADP + phosphate + UDP-N-acetylmuramoyl-L-alanyl-D-glutamate(4-) <-> UDP-N-acetylmuramoyl-L-alaninate(3-) + ATP + D-glutamate in the intracellular. UDP-N-acetylmuramoyl-L-alanine:D-glutamate ligase(ADP-forming) (EC 6.3.2.9), encoded by STMDT12_C01260 or MetaCyc_GH9O_159_MONOMER.
- H(+) + UDP-N-acetylmuramoyl-L-alaninate(3-) + ADP + phosphate <-> ATP + L-alanine zwitterion + UDP-N-acetyl-alpha-D-muramate in the intracellular. UDP-N-acetylmuramate:L-alanine ligase (ADP-forming) (EC 6.3.2.8), encoded by STMDT12_C01290 or MetaCyc_GH9O_162_MONOMER.

Genes: STMDT12_C18160, STMDT12_C13160, STMDT12_C33880, STMDT12_C33890, MetaCyc_GH9O_2041_MONOMER, MetaCyc_GH9O_4143_MONOMER, MetaCyc_GH9O_4144_MONOMER, STMDT12_C15410, STMDT12_C41510, MetaCyc_GH9O_81_MONOMER, MetaCyc_GH9O_82_MONOMER, MetaCyc_GH9O_1776_MONOMER, MetaCyc_GH9O_2859_MONOMER, MetaCyc_GH9O_4811_MONOMER, STMDT12_C01290, MetaCyc_GH9O_162_MONOMER, STMDT12_C01260, MetaCyc_GH9O_159_MONOMER, STMDT12_C42780, MetaCyc_GH9O_5106_MONOMER